One subsystem of combined_model_with_databases_subs (diCenzo-Lab/011_2023_Soybean_FBA), a genome-scale metabolic model of an organism or community that the file does not name: 5 reactions and 29 genes.

1. Shoot R MALIC-NADP-RXN c
   Shoot_MNXM5 + Shoot_MNXM98 -> Shoot_MNXM13 + Shoot_MNXM23 + Shoot_MNXM6  (cytosol)
   Genes: Shoot_GN7V-66052 or Shoot_GN7V-42245 or Shoot_GN7V-44256 or Shoot_GN7V-51054 or Shoot_GN7V-52713 or Shoot_GN7V-53121 or Shoot_GN7V-54579 or Shoot_GN7V-54855 or Shoot_GN7V-56733 or Shoot_GN7V-57208 or Shoot_GN7V-57420 or Shoot_GN7V-58296 or Shoot_GN7V-62030 or Shoot_GN7V-63610

2. Shoot R MALIC-NADP-RXN p
   Shoot_MNXM5 + Shoot_MNXM98 -> Shoot_MNXM13 + Shoot_MNXM23 + Shoot_MNXM6  (compartment p)
   Genes: Shoot_GN7V-66052 or Shoot_GN7V-42245 or Shoot_GN7V-44256 or Shoot_GN7V-51054 or Shoot_GN7V-52713 or Shoot_GN7V-53121 or Shoot_GN7V-54579 or Shoot_GN7V-54855 or Shoot_GN7V-56733 or Shoot_GN7V-57208 or Shoot_GN7V-57420 or Shoot_GN7V-58296 or Shoot_GN7V-62030 or Shoot_GN7V-63610

3. Root R MALIC-NADP-RXN c
   Root_MNXM5 + Root_MNXM98 -> Root_MNXM13 + Root_MNXM23 + Root_MNXM6  (cytosol)
   Genes: Root_GN7V-66052 or Root_GN7V-42245 or Root_GN7V-44256 or Root_GN7V-51054 or Root_GN7V-52713 or Root_GN7V-53121 or Root_GN7V-54579 or Root_GN7V-54855 or Root_GN7V-56733 or Root_GN7V-57208 or Root_GN7V-57420 or Root_GN7V-58296 or Root_GN7V-62030 or Root_GN7V-63610

4. Root R MALIC-NADP-RXN p
   Root_MNXM5 + Root_MNXM98 -> Root_MNXM13 + Root_MNXM23 + Root_MNXM6  (compartment p)
   Genes: Root_GN7V-66052 or Root_GN7V-42245 or Root_GN7V-44256 or Root_GN7V-51054 or Root_GN7V-52713 or Root_GN7V-53121 or Root_GN7V-54579 or Root_GN7V-54855 or Root_GN7V-56733 or Root_GN7V-57208 or Root_GN7V-57420 or Root_GN7V-58296 or Root_GN7V-62030 or Root_GN7V-63610

5. Nodule R MALIC-NADP-RXN c
   Nodule_MNXM5 + Nodule_MNXM98 -> Nodule_MNXM13 + Nodule_MNXM23 + Nodule_MNXM6  (cytosol)
   Genes: Nodule_GN7V-52713

Subsystem: Pyruvate metabolism rn00710 Carbon fixation in photosynthetic organisms rn01100 Metabolic pathways rn01120 Microbial metabolism in diverse environments rn01200 Carbon metabolism MODULE M00169 CAM (Crassulacean acid metabolism), light M00172 C4-dicarboxylic acid cycle, NADP - malic enzyme type